Tryptophan metabolism - Calothrix sp. PCC 6303
KEGG pathway calt00380
Organism: Calothrix sp. PCC 6303 (Prokaryotes > Bacteria > Cyanobacteriota > Calothrix)
Genes are placed on KEGG's reference pathway by orthology. The organism may not use every step.
Class: Metabolism > Amino acid metabolism

[Reactions]
  3-Hydroxyanthranilate => Cinnavalininate. 2 3-Hydroxyanthranilate + 4 Oxygen <=> Cinnavalininate + 2 Superoxide + 2 Hydrogen peroxide + 2 H+ (R02670, EC 1.11.1.6). Catalysed by catalase: Cal6303_0511.
  Indole-3-acetaldehyde => Indole-3-acetate. Indole-3-acetaldehyde + NAD+ + H2O <=> Indole-3-acetate + NADH + H+ (R02678, EC 1.2.1.3). Catalysed by aldehyde dehydrogenase (NAD+): Cal6303_4914.
  (Indol-3-yl)acetamide => Indole-3-acetate. (Indol-3-yl)acetamide + H2O <=> Indole-3-acetate + Ammonia (R03096, EC 3.5.1.4). Catalysed by amidase: Cal6303_5248.
  3-Hydroxykynurenamine => 4,8-Dihydroxyquinoline. 3-Hydroxykynurenamine + Oxygen <=> 4,8-Dihydroxyquinoline + Ammonia + Hydrogen peroxide (R04907, EC 1.4.3.4). Catalysed by monoamine oxidase: Cal6303_1233.
  2-Oxoadipate => Glutaryl-CoA. 2-Oxoadipate + CoA + NAD+ <=> Glutaryl-CoA + CO2 + NADH + H+ (R01933, EC 1.2.1.-). Catalysed by dihydrolipoyl dehydrogenase: Cal6303_4192.
  5-Hydroxykynurenamine => 4,6-Dihydroxyquinoline. 5-Hydroxykynurenamine + H2O + Oxygen <=> 4,6-Dihydroxyquinoline + Ammonia + Hydrogen peroxide + H2O (R04908, EC 1.4.3.4). Catalysed by monoamine oxidase: Cal6303_1233.
  Serotonin => 5-Hydroxyindoleacetaldehyde. Serotonin + H2O + Oxygen <=> 5-Hydroxyindoleacetaldehyde + Ammonia + Hydrogen peroxide (R02908, EC 1.4.3.4). Catalysed by monoamine oxidase: Cal6303_1233.
  5-Hydroxyindoleacetaldehyde => 5-Hydroxyindoleacetate. 5-Hydroxyindoleacetaldehyde + NAD+ + H2O <=> 5-Hydroxyindoleacetate + H+ + NADH (R04903, EC 1.2.1.3). Catalysed by aldehyde dehydrogenase (NAD+): Cal6303_4914.
  Tryptamine => Indole-3-acetaldehyde. Tryptamine + H2O + Oxygen <=> Indole-3-acetaldehyde + Ammonia + Hydrogen peroxide (R02173, EC 1.4.3.4). Catalysed by monoamine oxidase: Cal6303_1233.
